One subsystem of MegaModel for ASV00516;seqs=38063;samples=113 from 1 members (ModelSEED/MicrobiomeNotebooks), a genome-scale metabolic model of an organism or community that the file does not name: 3 reactions and 3 genes.
The model file names no subsystems; reactions are grouped by the subsystem or pathway that their identifiers have in BiGG, VMH, KEGG or MetaCyc, so a group may be only a fragment of its pathway.

- L-arabinitol + Nicotinamide adenine dinucleotide phosphate ⇌ L-arabinose + proton + Nicotinamide adenine dinucleotide phosphate - reduced in the cytosol. L-arabinitol:NADP oxidoreductase (EC 1.1.1.21), encoded by Candidatus_Borkfalki_ceftriaxoniphila_HDS1380.RAST.CDS.1049. MetaNetX MNXR757.
- (R)-lactaldehyde + proton + Nicotinamide adenine dinucleotide phosphate - reduced ⇌ (R)-propane-1,2-diol + Nicotinamide adenine dinucleotide phosphate in the cytosol. Lacaldehyde reductase (R-propane-1,2-diol forming), NADPH (EC 1.1.1.21), encoded by Candidatus_Borkfalki_ceftriaxoniphila_HDS1380.RAST.CDS.2249. MetaNetX MNXR15079.
- L-xylulose + ATP ⇌ L-Xylulose 1-phosphate + ADP + proton in the cytosol. Rhamnulokinase (EC 2.7.1.5), encoded by Candidatus_Borkfalki_ceftriaxoniphila_HDS1380.RAST.CDS.2250. MetaNetX MNXR73818.

Subsystem: Pentose and glucuronate interconversions